Ochrobactrum_A_rhizosphaerae_MAG_03_testmultiplegenomes (TheMEMOLab/SalmonMicrobialGenomeAtlas_SMGA): Glyoxylate and dicarboxylate metabolism
Organism: an organism or community that the file does not name
13 reactions and 13 genes.
The model file names no subsystems; reactions are grouped by the subsystem or pathway that their identifiers have in BiGG, VMH, KEGG or MetaCyc, so a group may be only a fragment of its pathway.

reaction | equation | compartment | EC | gene rule | PMID
hydrogen peroxide hydrogen peroxide oxidoreductase | 2 H2O + O2 -> 2 Hydrogen peroxide | cytosol | 1.11.1.21, 1.11.1.6 | Ochrobactrum_A_rhizosphaerae_MAG_03__testmultiplegenomes.RAST.CDS.2850 | -
4 hydroxy 2 oxoglutarate glyoxylate lyase pyruvate forming | 4 Hydroxy 2 oxoglutarate <-> Glyoxylate + Pyruvate | cytosol | 4.1.3.16, 4.1.3.42 | Ochrobactrum_A_rhizosphaerae_MAG_03__testmultiplegenomes.RAST.CDS.1203 and Ochrobactrum_A_rhizosphaerae_MAG_03__testmultiplegenomes.RAST.CDS.1203 | -
glyoxylate carboxy lyase dimerizing tartronate semialdehyde forming | H+ + 2 Glyoxylate -> CO2 + 2-Hydroxy-3-oxopropanoate | cytosol | 4.1.1.47 | Ochrobactrum_A_rhizosphaerae_MAG_03__testmultiplegenomes.RAST.CDS.1356 | -
hydroxypyruvate aldose ketose isomerase | Hydroxypyruvate <-> 2-Hydroxy-3-oxopropanoate | cytosol | 5.3.1.22 | Ochrobactrum_A_rhizosphaerae_MAG_03__testmultiplegenomes.RAST.CDS.1357 | -
Glycerate NAD plus oxidoreductase | NAD+ + glyc_R <-> H+ + 2-Hydroxy-3-oxopropanoate + NADH | cytosol | 1.1.1.60 | Ochrobactrum_A_rhizosphaerae_MAG_03__testmultiplegenomes.RAST.CDS.1358 or Ochrobactrum_A_rhizosphaerae_MAG_03__testmultiplegenomes.RAST.CDS.920 | -
Glycerate NADP plus oxidoreductase | NADP+ + glyc_R <-> H+ + 2-Hydroxy-3-oxopropanoate + NADPH | cytosol | 1.1.1.60 | Ochrobactrum_A_rhizosphaerae_MAG_03__testmultiplegenomes.RAST.CDS.1358 or Ochrobactrum_A_rhizosphaerae_MAG_03__testmultiplegenomes.RAST.CDS.920 | -
glycolate NADP plus oxidoreductase | H+ + Glyoxylate + NADPH -> NADP+ + Glycolate | cytosol | 1.1.1.26, 1.1.1.79 | Ochrobactrum_A_rhizosphaerae_MAG_03__testmultiplegenomes.RAST.CDS.2810 or Ochrobactrum_A_rhizosphaerae_MAG_03__testmultiplegenomes.RAST.CDS.2810 | -
Glycolate oxygen 2 oxidoreductase | O2 + Glycolate -> Hydrogen peroxide + Glyoxylate | cytosol | 1.1.3.15 | Ochrobactrum_A_rhizosphaerae_MAG_03__testmultiplegenomes.RAST.CDS.2407 | -
Glycolate NAD plus oxidoreductase | H+ + Glyoxylate + NADH -> NAD+ + Glycolate | cytosol | 1.1.1.26, 1.1.1.29, 1.1.99.14 | Ochrobactrum_A_rhizosphaerae_MAG_03__testmultiplegenomes.RAST.CDS.2810 | -
isocitrate glyoxylate lyase succinate forming | Isocitrate -> Glyoxylate + Succinate | cytosol | 4.1.3.1 | Ochrobactrum_A_rhizosphaerae_MAG_03__testmultiplegenomes.RAST.CDS.2873 | -
10 Formyltetrahydrofolate amidohydrolase | H2O + 10-Formyltetrahydrofolate -> H+ + Formate + 5,6,7,8-Tetrahydrofolate | cytosol | 3.5.1.10 | Ochrobactrum_A_rhizosphaerae_MAG_03__testmultiplegenomes.RAST.CDS.6 | -
2 Phosphoglycolate phosphohydrolase | H2O + 2-Phosphoglycolate -> Phosphate + Glycolate | cytosol | 3.1.3.18 | Ochrobactrum_A_rhizosphaerae_MAG_03__testmultiplegenomes.RAST.CDS.248 | -
3R 3 Hydroxybutanoyl CoA hydro lyase | 3hbcoa_R <-> H2O + Crotonoyl-CoA | cytosol | 4.2.1.55 | Ochrobactrum_A_rhizosphaerae_MAG_03__testmultiplegenomes.RAST.CDS.1169 or Ochrobactrum_A_rhizosphaerae_MAG_03__testmultiplegenomes.RAST.CDS.2044 | -